One subsystem of SRR9205884.asm1 (Gibbons-Lab/2021_microbiome_course_data), a genome-scale metabolic model of an organism or community that the file does not name: 8 reactions and 4 genes.
The model file names no subsystems; reactions are grouped by the subsystem or pathway that their identifiers have in BiGG, VMH, KEGG or MetaCyc, so a group may be only a fragment of its pathway.

1. HMEDS
   2-C-methyl-D-erythritol 2,4-cyclodiphosphate + 2 Reduced ferredoxin => 2 Oxidized ferredoxin + H2O + Hmbpp c  (cytosol)
   Genes: k141_45_31

2. HMEDR
   2 H+ + Hmbpp c + NADH => H2O + Isopentenyl diphosphate + NAD+  (cytosol)
   Genes: k141_63_144

3. DCPDPS
   Farnesyl diphosphate + 7 Isopentenyl diphosphate => (E,E,E,E,E,E,E,Z,Z) Decaprenyl diphosphate + 7 Diphosphate  (cytosol)
   MetaNetX MNXR97190

4. UDPDPS2
   (E,E,E,E,E,E,E,Z,Z) Decaprenyl diphosphate + Isopentenyl diphosphate + H+ => Diphosphate + Undecaprenyl diphosphate  (cytosol)
   Genes: k141_50_46
   MetaNetX MNXR105053

5. Decaprenyl synthase, EC 2.5.1.91
   Farnesyl diphosphate + 7 Isopentenyl diphosphate => All trans Decaprenyl diphosphate + 7 Diphosphate  (cytosol)
   Genes: k141_28_17 or k141_50_46
   Rhea 27802, 27803; KEGG R09249; MetaNetX MNXR97778

6. Undecaprenyl-diphosphate synthase
   All trans Decaprenyl diphosphate + Isopentenyl diphosphate + H+ => Diphosphate + Undecaprenyl diphosphate  (cytosol)
   Genes: k141_50_46
   MetaNetX MNXR105052

7. IPDPUDCT
   Geranylgeranyl diphosphate + 7 Isopentenyl diphosphate + H+ => 7 Diphosphate + Undecaprenyl diphosphate  (cytosol)
   Genes: k141_50_46

8. 2C-methyl-D-erythritol 2,4 cyclodiphosphate dehydratase
   2-C-methyl-D-erythritol 2,4-cyclodiphosphate + H+ => 1-hydroxy-2-methyl-2-(E)-butenyl 4-diphosphate + H2O  (cytosol)
   Genes: k141_45_31
   MetaNetX MNXR101447

Subsystem: Polyprenyl Metabolism